One subsystem of TRUNC_050 (petemeng/metagenomics-best-practices), a genome-scale metabolic model of an organism or community that the file does not name: 3 reactions and 2 genes.

- Acetyl-CoA + carboxybiotin -> Malonyl-CoA + BIOT in the cytosol. Acetyl-CoA carbon-dioxide ligase (EC 2.1.3.15), encoded by TRUNC_050__k141_21507_15.
- ATP + H2CO3 + Holo-[carboxylase] -> H+ + ADP + Phosphate + Carboxybiotin-carboxyl-carrier protein in the cytosol. biotin-carboxyl-carrier-protein:carbon-dioxide ligase (ADP-forming) (EC 6.3.4.14), encoded by TRUNC_050__k141_21507_57.
- Acetyl-CoA + Carboxybiotin-carboxyl-carrier protein -> Malonyl-CoA + Holo-[carboxylase] in the cytosol. Acetyl-CoA:carbon-dioxide ligase (ADP-forming) (EC 2.1.3.15), encoded by TRUNC_050__k141_21507_15.

Subsystem: biotin-carboxyl carrier protein assembly